One subsystem of AGORA2 Enterococcus faecium EnGen0323, a genome-scale metabolic model of Enterococcus faecium EnGen0323, version 2.01: 11 reactions and 17 genes.

reaction | equation | compartment | EC | gene rule | PMID
3-deoxy-D-arabino-heptulosonate 7-phosphate synthetase | D-Erythrose 4-phosphate + Water + Phosphoenolpyruvate => 2-Dehydro-3-deoxy-D-arabino-heptonate 7-phosphate + hydrogenphosphate | cytosol | 4.1.2.15 | unknown genes and UKO_RS16360 | -
3-dehydroquinate synthase | 2-Dehydro-3-deoxy-D-arabino-heptonate 7-phosphate => 3-Dehydroquinate + hydrogenphosphate | cytosol | 4.2.3.4 | aroB [WP_002289143.1] or UKO_RS16365 | -
3-dehydroquinate dehydratase, irreversible | 3-Dehydroquinate => 3-Dehydroshikimate + Water | cytosol | 4.2.1.10 | UKO_RS15645 or E6A31_RS09485 [WP_002287741.1] | -
shikimate dehydrogenase | 3-Dehydroshikimate + proton + Nicotinamide adenine dinucleotide phosphate - reduced <=> Nicotinamide adenine dinucleotide phosphate + Shikimate | cytosol | 1.1.1.25 | UKO_RS17435 or aroE [WP_002289627.1] | -
shikimate kinase | ATP + Shikimate => ADP + proton + Shikimate 5-phosphate | cytosol | 2.7.1.71 | 1158651.3.1071_1.peg | -
3-phosphoshikimate 1-carboxyvinyltransferase | Phosphoenolpyruvate + Shikimate 5-phosphate <=> 5-O-(1-Carboxyvinyl)-3-phosphoshikimate + hydrogenphosphate | cytosol | 2.5.1.19 | 1158651.3.1070_6.peg | -
chorismate synthase | 5-O-(1-Carboxyvinyl)-3-phosphoshikimate => chorismate + hydrogenphosphate | cytosol | 4.2.3.5 | 1158651.3.1068_9.peg | -
chorismate mutase | chorismate => Prephenate | cytosol | 5.4.99.5 | 1158651.3.177_10.peg | -
L-arogenate:2-oxoglutarate aminotransferase | L-Arogenate + Oxaloacetate <=> L-aspartate + Prephenate | cytosol | 2.6.1.57 | 1158651.3.2068_21.peg or 1158651.3.2142_18.peg or 1158651.3.2184_21.peg or 1158651.3.2339_21.peg or 1158651.3.860_21.peg | -
prephenate dehydratase | proton + Prephenate => Carbon dioxide + Water + keto-phenylpyruvate | cytosol | 4.2.1.51 | 1158651.3.1072_13.peg | -
Phenylalanine Transaminase | 2-Oxoglutarate + L-phenylalanine <=> L-glutamate + keto-phenylpyruvate | cytosol | 2.6.1.1, 2.6.1.42, 2.6.1.5, 2.6.1.57, 2.6.1.58, 2.6.1.9 | 1158651.3.2068_21.peg or 1158651.3.2142_18.peg or 1158651.3.2184_21.peg or 1158651.3.2339_21.peg or 1158651.3.860_21.peg | -

Subsystem: Phenylalanine metabolism